1354301.0 (lanl/friendlyNets): genome-scale metabolic model of Clostridium sp. BL8
File 1354301.0.xml in the GitHub repository lanl/friendlyNets.

The model has 1092 reactions, 1057 metabolites and 771 genes. Metabolites by compartment: cytosol 955, extracellular space 102.
The model file names no subsystems; reactions are grouped by the subsystem or pathway that their identifiers have in BiGG, VMH, KEGG or MetaCyc, so a group may be only a fragment of its pathway.

Subsystems (reactions, genes):
- Reactions with no subsystem: 281, 231
- Transport: 112, 104
- Exchange and demand reactions: 105, 0
- Purine metabolism: 66, 52
- Pyrimidine metabolism: 59, 33
- Porphyrin and chlorophyll metabolism: 34, 29
- Fatty acid biosynthesis: 23, 12
- Glycine, serine and threonine metabolism: 21, 31
- Cysteine and methionine metabolism: 18, 23
- Nicotinate and nicotinamide metabolism: 17, 19
- Lysine biosynthesis: 14, 12
- Alanine, aspartate and glutamate metabolism: 14, 23
- Terpenoid backbone biosynthesis: 14, 10
- Glycolysis / Gluconeogenesis: 13, 21
- Arginine and proline metabolism: 13, 31
- Ubiquinone and other terpenoid-quinone biosynthesis: 12, 6
- Amino sugar and nucleotide sugar metabolism: 11, 13
- biotin biosynthesis I: 11, 4
- Pantothenate and CoA biosynthesis: 10, 6
- Phenylalanine, tyrosine and tryptophan biosynthesis: 10, 9
- Riboflavin metabolism: 9, 6
- Thiamine metabolism: 9, 7
- Pyruvate metabolism: 9, 15
- Pentose phosphate pathway: 9, 10
- One carbon pool by folate: 8, 7
- Peptidoglycan biosynthesis: 7, 8
- Histidine metabolism: 7, 7
- Folate biosynthesis: 7, 7
- Fructose and mannose metabolism: 6, 8
- Starch and sucrose metabolism: 6, 7
- Glycerophospholipid metabolism: 6, 6
- Fatty acid elongation: 6, 1
- Biotin metabolism: 6, 2
- Streptomycin biosynthesis: 5, 5
- Methane metabolism: 5, 4
- Valine, leucine and isoleucine degradation: 5, 3
- Propanoate metabolism: 5, 9
- Galactose metabolism: 4, 7
- Lysine degradation: 4, 5
- molybdenum cofactor biosynthesis: 4, 4
- cyanophycin metabolism: 4, 2
- Glyoxylate and dicarboxylate metabolism: 3, 6
- Phenylalanine metabolism: 3, 11
- Nitrogen metabolism: 3, 3
- Citrate cycle (TCA cycle): 3, 9
- Phosphonate and phosphinate metabolism: 3, 3
- Sulfur metabolism: 3, 3
- Butanoate metabolism: 3, 4
- D-Glutamine and D-glutamate metabolism: 3, 7
- Glycerolipid metabolism: 3, 5
- beta-Alanine metabolism: 3, 3
- ubiquinol-8 biosynthesis (eukaryotic): 3, 0
- glycine biosynthesis II: 3, 0
- Benzoate degradation: 2, 2
- Pentose and glucuronate interconversions: 2, 2
- Carbon fixation in photosynthetic organisms: 2, 4
- Aminobenzoate degradation: 2, 4
- Lipoic acid metabolism: 2, 2
- C5-Branched dibasic acid metabolism: 2, 3
- Glutathione metabolism: 2, 8
- ATP biosynthesis: 2, 10
- adenosylcobalamin biosynthesis II (aerobic): 2, 1
- D-Alanine metabolism: 2, 4
- Tryptophan metabolism: 2, 1
- thiazole biosynthesis II (aerobic bacteria): 2, 3
- superpathway of chorismate metabolism: 2, 0
- L-histidine degradation II: 2, 0
- Biosynthesis of siderophore group nonribosomal peptides: 1, 1
- (aminomethyl)phosphonate degradation: 1, 3
- Taurine and hypotaurine metabolism: 1, 1
- Fatty Acid Degradation: 1, 1
- poly(ribitol phosphate) wall teichoic acid biosynthesis I (B. subtilis): 1, 1
- L-lysine biosynthesis I: 1, 1
- glycerol degradation I: 1, 1
- citrate lyase activation: 1, 1
- 2-deoxy-D-glucose 6-phosphate degradation: 1, 1
- superoxide radicals degradation: 1, 1
- Aminoacyl-tRNA biosynthesis: 1, 1
- fructoselysine and psicoselysine degradation: 1, 1
- rubber biosynthesis: 1, 2
- glycerol degradation V: 1, 1
- Tyrosine metabolism: 1, 1
- aerobic respiration I (cytochrome c): 1, 3
- Synthesis and degradation of ketone bodies: 1, 2
- ophiobolin F biosynthesis: 1, 2
- enterobacterial common antigen biosynthesis: 1, 1
- Selenocompound metabolism: 1, 1
- ketogluconate metabolism: 1, 1
- Vitamin B6 metabolism: 1, 2
- Styrene degradation: 1, 1
- Lipopolysaccharide biosynthesis: 1, 2
- 9-decynoate biosynthesis: 1, 2
- muropeptide degradation: 1, 1
- sedoheptulose bisphosphate bypass: 1, 1
- thiamine diphosphate biosynthesis I (E. coli): 1, 1
- thiazole biosynthesis I (facultative anaerobic bacteria): 1, 1
- reductive acetyl coenzyme A pathway I (homoacetogenic bacteria): 1, 1
- methylerythritol phosphate pathway I: 1, 1
- glycogen degradation I: 1, 3
- Valine, leucine and isoleucine biosynthesis: 1, 0
- L-lysine degradation VII: 1, 0
- trehalose biosynthesis I: 1, 0
- mixed acid fermentation: 1, 0
- assimilatory sulfate reduction II: 1, 0
- superpathway of phospholipid biosynthesis I (bacteria): 1, 0
- superpathway of phospholipid biosynthesis II (plants): 1, 0

Biomass reaction biomass: 0.00719528 Mn2+ + 0.00719528 Heme + 0.0251172 Stearoylcardiolipin (B. subtilis) + 0.00309563 tcam + 0.00719528 Ca2+ + 0.00719528 K+ + 0.00309563 Stearoyllipoteichoic acid (n=24), linked, D-alanine substituted + 0.00719528 Cl- + 0.00719528 5-Methyltetrahydrofolate + 0.0116907 dGTP + 0.00719528 S-Adenosyl-L-methionine + 0.409331 Glycine + 0.176189 L-Phenylalanine + RNA transcription + Protein biosynthesis + 0.00719528 Siroheme + 0.161028 L-Proline + 0.00719528 Calomide + 0.00719528 Tetrahydrofolate + 0.00719528 FAD + 0.0544956 L-Tryptophan + 0.0151845 TTP + 0.0424026 GTP + 0.00309563 glycerol teichoic acid (n=45), linked, unsubstituted + 0.11104 L-Tyrosine + 0.0251172 Phosphatidylglycerol dioctadecanoyl + 0.186842 L-Threonine + 0.00309563 Stearoyllipoteichoic acid (n=24), linked, unsubstituted + 0.267561 L-Alanine + 0.00719528 Sulfate + 0.0261242 CTP + 0.00309563 Stearoyllipoteichoic acid (n=24), linked, glucose substituted + 0.261005 L-Glutamine + 0.0251172 phosphatidylethanolamine dioctadecanoyl + 41.2914 ATP + 0.00719528 NADP + 0.056954 L-Cysteine + 0.00719528 Fe2+ + 0.00719528 BIOT + 0.193398 L-Arginine + 0.00719528 Putrescine + 0.34746 L-Leucine + 0.00719528 UDP-N-acetylglucosamine + 0.00719528 CoA + 0.00719528 ACP + 0.00719528 Spermidine + 0.00309563 Stearoyllipoteichoic acid (n=24), linked, N-acetyl-D-glucosamine + 0.148326 L-Aspartate + 0.00719528 TPP + 0.00309563 glycerol teichoic acid (n=45), linked, D-ala substituted + 0.00719528 Mg + 0.00309563 Bactoprenyl diphosphate + 0.00719528 NAD + DNA replication + 0.261005 L-Glutamate + 0.00309563 Peptidoglycan polymer (n subunits) + 0.0151845 dATP + 0.00719528 FMN + 0.216753 L-Serine + 0.00719528 GSH + 0.00719528 Zn2+ + 0.00719528 Menaquinone 8 + 0.307716 L-Valine + 0.148326 L-Asparagine + 41.257 H+ + 0.0819482 L-Histidine + 0.113498 L-Methionine + 0.0116907 dCTP + 0.00719528 Riboflavin + 0.270429 L-Isoleucine + 0.0282247 UTP + 0.00719528 fe3 + 0.323695 L-Lysine + 0.00719528 10-Formyltetrahydrofolate + 0.00309563 glycerol teichoic acid (n=45), linked, glucose substituted + 0.00719528 Ubiquinone-8 + 0.00719528 Co2+ + 0.00719528 Cu2+ + 0.00719528 Pyridoxal phosphate + 0.00719528 2-Demethylmenaquinone 8 => Biomass + 0.00719528 Cobinamide + 41.2498 Phosphate + 0.00719528 apo-ACP + 0.00719528 Dimethylbenzimidazole + 41.257 ADP + 0.0123825 Peptidoglycan polymer (n-1 subunits) + 45.354 H2O + 0.184897 PPi